Transport, ER membrane in Yarrowia lipolytica
Subsystem of Genome-scale model of Yarrowia lipolytica W29 (Ampholyt/ppa-yli-comparison), a genome-scale metabolic model of Yarrowia lipolytica. It holds 55 reactions.

1. laurate transport, cytoplasm-ER membrane (R1569)
   laurate_C12H24O2 [cytosol] <=> laurate_C12H24O2 [ER-membrane]

2. myristate transport, cytoplasm-ER membrane (R1570)
   myristate_C14H28O2 [cytosol] <=> myristate_C14H28O2 [ER-membrane]

3. palmitate transport, cytoplasm-ER membrane (R1571)
   palmitate_C16H32O2 [cytosol] <=> palmitate_C16H32O2 [ER-membrane]

4. palmitoleate transport, cytoplasm-ER membrane (R1572)
   palmitoleate_C16H30O2 [cytosol] <=> palmitoleate_C16H30O2 [ER-membrane]

5. stearate transport, cytoplasm-ER membrane (R1573)
   stearate_C18H36O2 [cytosol] <=> stearate_C18H36O2 [ER-membrane]

6. oleate transport, cytoplasm-ER membrane (R1574)
   oleate_C18H34O2 [cytosol] <=> oleate_C18H34O2 [ER-membrane]

7. malonyl-CoA transport, cytoplasm-ER membrane (R1575)
   malonyl-CoA_C24H38N7O19P3S [cytosol] <=> malonyl-CoA_C24H38N7O19P3S [ER-membrane]

8. lauroyl-CoA transport, cytoplasm-ER membrane (R1576)
   lauroyl-CoA_C33H58N7O17P3S [cytosol] <=> lauroyl-CoA_C33H58N7O17P3S [ER-membrane]

9. myristoyl-CoA transport, cytoplasm-ER membrane (R1577)
   myristoyl-CoA_C35H62N7O17P3S [cytosol] <=> myristoyl-CoA_C35H62N7O17P3S [ER-membrane]

10. palmitoyl-CoA transport, cytoplasm-ER membrane (R1578)
   palmitoyl-CoA_C37H66N7O17P3S [cytosol] <=> palmitoyl-CoA_C37H66N7O17P3S [ER-membrane]

11. palmitoleoyl-CoA transport, cytoplasm-ER membrane (R1579)
   palmitoleoyl-CoA_C37H64N7O17P3S [cytosol] <=> palmitoleoyl-CoA_C37H64N7O17P3S [ER-membrane]

12. stearoyl-CoA transport, cytoplasm-ER membrane (R1580)
   stearoyl-CoA_C39H70N7O17P3S [cytosol] <=> stearoyl-CoA_C39H70N7O17P3S [ER-membrane]

13. oleoyl-CoA transport, cytoplasm-ER membrane (R1581)
   oleoyl-CoA_C39H68N7O17P3S [cytosol] <=> oleoyl-CoA_C39H68N7O17P3S [ER-membrane]

14. icosanoyl-CoA transport, cytoplasm-ER membrane (R1582)
   icosanoyl-CoA [cytosol] <=> icosanoyl-CoA [ER-membrane]

15. docosanoyl-CoA transport, cytoplasm-ER membrane (R1583)
   docosanoyl-CoA_C43H78N7O17P3S [cytosol] <=> docosanoyl-CoA_C43H78N7O17P3S [ER-membrane]

16. tetracosanoyl-CoA transport, cytoplasm-ER membrane (R1584)
   tetracosanoyl-CoA_C45H82N7O17P3S [cytosol] <=> tetracosanoyl-CoA_C45H82N7O17P3S [ER-membrane]

17. hexacosanoyl-CoA transport, cytoplasm-ER membrane (R1585)
   hexacosanoyl-CoA_C47H86N7O17P3S [cytosol] <=> hexacosanoyl-CoA_C47H86N7O17P3S [ER-membrane]

18. H+ transport, cytoplasm-ER membrane (R1586)
   H+_p+1 [cytosol] <=> H+_p+1 [ER-membrane]

19. H2O transport, cytoplasm-ER membrane (R1587)
   H2O_H2O [cytosol] <=> H2O_H2O [ER-membrane]

20. CO2 transport, cytoplasm-ER membrane (R1588)
   carbon dioxide_CO2 [cytosol] <=> carbon dioxide_CO2 [ER-membrane]

21. coenzyme A transport, cytoplasm-ER membrane (R1589)
   coenzyme A_C21H36N7O16P3S [cytosol] <=> coenzyme A_C21H36N7O16P3S [ER-membrane]

22. NADPH transport, cytoplasm-ER membrane (R1590)
   NADPH_C21H30N7O17P3 [cytosol] <=> NADPH_C21H30N7O17P3 [ER-membrane]

23. NADP(+) transport, cytoplasm-ER membrane (R1591)
   NADP(+)_C21H28N7O17P3 [cytosol] <=> NADP(+)_C21H28N7O17P3 [ER-membrane]

24. O2 transport, cytoplasm-ER membrane (R1592)
   oxygen_O2 [cytosol] <=> oxygen_O2 [ER-membrane]

25. NADH transport, cytoplasm-ER membrane (R1593)
   NADH_C21H29N7O14P2 [cytosol] <=> NADH_C21H29N7O14P2 [ER-membrane]

26. NAD transport, cytoplasm-ER membrane (R1594)
   NAD_C21H27N7O14P2 [cytosol] <=> NAD_C21H27N7O14P2 [ER-membrane]

27. glycerol 3-phosphate transport, cytoplasm-ER membrane (R1595)
   glycerol 3-phosphate_C3H9O6P [cytosol] <=> glycerol 3-phosphate_C3H9O6P [ER-membrane]

28. dihydroxyacetone phosphate transport, cytoplasm-ER membrane (R1596)
   dihydroxyacetone phosphate_C3H5O6P [cytosol] <=> dihydroxyacetone phosphate_C3H5O6P [ER-membrane]

29. diphosphate transport, cytoplasm-ER membrane (R1597)
   diphosphate_H4O7P2 [cytosol] <=> diphosphate_H4O7P2 [ER-membrane]

30. phosphate transport, cytoplasm-ER membrane (R1598)
   phosphate_H3O4P [cytosol] <=> phosphate_H3O4P [ER-membrane]

31. CTP transport, cytoplasm-ER membrane (R1599)
   CTP_C9H16N3O14P3 [cytosol] <=> CTP_C9H16N3O14P3 [ER-membrane]

32. CDP transport, cytoplasm-ER membrane (R1600)
   CDP_C9H15N3O11P2 [cytosol] <=> CDP_C9H15N3O11P2 [ER-membrane]

33. CMP transport, cytoplasm-ER membrane (R1601)
   CMP_C9H14N3O8P [cytosol] <=> CMP_C9H14N3O8P [ER-membrane]

34. CDP-ethanolamine transport, cytoplasm-ER membrane (R1602)
   CDP-ethanolamine_C11H20N4O11P2 [cytosol] <=> CDP-ethanolamine_C11H20N4O11P2 [ER-membrane]

35. CDP-choline transport, cytoplasm-ER membrane (R1603)
   CDP-choline_C14H26N4O11P2 [cytosol] <=> CDP-choline_C14H26N4O11P2 [ER-membrane]

36. ATP transport, cytoplasm-ER membrane (R1604)
   ATP_C10H16N5O13P3 [cytosol] <=> ATP_C10H16N5O13P3 [ER-membrane]

37. AMP transport, cytoplasm-ER membrane (R1605)
   AMP_C10H14N5O7P [cytosol] <=> AMP_C10H14N5O7P [ER-membrane]

38. L-serine transport, cytoplasm-ER membrane (R1606)
   L-serine_C3H7NO3 [cytosol] <=> L-serine_C3H7NO3 [ER-membrane]

39. myo-inositol transport, cytoplasm-ER membrane (R1607)
   myo-inositol_C6H12O6 [cytosol] <=> myo-inositol_C6H12O6 [ER-membrane]

40. S-adenosyl-L-methionine transport, cytoplasm-ER membrane (R1608)
   S-adenosyl-L-methionine_C15H22N6O5S [cytosol] <=> S-adenosyl-L-methionine_C15H22N6O5S [ER-membrane]

41. S-adenosyl-L-homocysteine transport, cytoplasm-ER membrane (R1609)
   S-adenosyl-L-homocysteine_C14H20N6O5S [cytosol] <=> S-adenosyl-L-homocysteine_C14H20N6O5S [ER-membrane]

42. episterol transport, cytoplasm-ER membrane (R1610)
   episterol_C28H46O [cytosol] <=> episterol_C28H46O [ER-membrane]

43. fecosterol transport, cytoplasm-ER membrane (R1611)
   fecosterol_C28H46O [cytosol] <=> fecosterol_C28H46O [ER-membrane]

44. lanosterol transport, cytoplasm-ER membrane (R1612)
   lanosterol_C30H50O [cytosol] <=> lanosterol_C30H50O [ER-membrane]

45. ergosterol transport, cytoplasm-ER membrane (R1613)
   ergosterol_C28H44O [cytosol] <=> ergosterol_C28H44O [ER-membrane]

46. zymosterol transport, cytoplasm-ER membrane (R1614)
   zymosterol_C27H44O [cytosol] <=> zymosterol_C27H44O [ER-membrane]

47. sn-glycero-3-phosphocholine transport, ER membrane-cytoplasm (R1615)
   sn-glycero-3-phosphocholine_C8H21NO6P [ER-membrane] <=> sn-glycero-3-phosphocholine_C8H21NO6P [cytosol]

48. phosphatidyl-L-serine transport, ER membrane-cytoplasm (R1704)
   phosphatidyl-L-serine_C8H11NO10PR2 [ER-membrane] <=> phosphatidyl-L-serine_C8H11NO10PR2 [cytosol]

49. phosphatidylcholine transport, ER membrane-cytoplasm (R1705)
   phosphatidylcholine_C10H18NO8PR2 [ER-membrane] <=> phosphatidylcholine_C10H18NO8PR2 [cytosol]

50. phosphatidylethanolamine transport, ER membrane-cytoplasm (R1706)
   phosphatidylethanolamine_C7H12NO8PR2 [ER-membrane] <=> phosphatidylethanolamine_C7H12NO8PR2 [cytosol]

51. triglyceride transport, ER membrane-cytoplasm (R1707)
   triglyceride [ER-membrane] <=> triglyceride [cytosol]

52. diglyceride transport, cytoplasm-ER membrane (R1776)
   diglyceride [cytosol] <=> diglyceride [ER-membrane]

53. 1-phosphatidyl-1D-myo-inositol transport, cytoplasm-ER membrane (R1777)
   1-phosphatidyl-1D-myo-inositol [cytosol] <=> 1-phosphatidyl-1D-myo-inositol [ER-membrane]

54. linoleoyl-CoA transport, cytoplasm-ER membrane (R1878)
   linoleoyl-CoA_C39H66N7O17P3S [cytosol] <=> linoleoyl-CoA_C39H66N7O17P3S [ER-membrane]

55. Glyceron phosphate transport (R2091)
   acylglycerone phosphate [ER-membrane] <=> Glyceron phosphate [cytosol]